methylglyoxal degradation III in an organism or community that the file does not name
Subsystem of Rectum.out.p_ctg.gfa.seq.fa.len.circular.fa.121 (ParkinsonLab/ChickenGIT_modeling), a genome-scale metabolic model of an organism or community that the file does not name. It holds 26 reactions and 4 genes.

- NAD + Glycerol ⇌ H+ + NADH + D-Glyceraldehyde in the cytosol. Glycerol:NAD+ oxidoreductase (EC 1.1.1.1), encoded by Rectum_out_p_ctg_gfa_seq_fa_len_circular_1647794_1650373 or Rectum_out_p_ctg_gfa_seq_fa_len_circular_435827_436600.
- NADP + Glycerol ⇌ H+ + NADPH + D-Glyceraldehyde in the cytosol. Glycerol:NADP+ oxidoreductase (EC 1.1.1.2), encoded by Rectum_out_p_ctg_gfa_seq_fa_len_circular_1649147_1650382 or Rectum_out_p_ctg_gfa_seq_fa_len_circular_435827_436600 or Rectum_out_p_ctg_gfa_seq_fa_len_circular_599145_598000.
- NADP + Xylitol ⇌ H+ + NADPH + Xylose in the cytosol. Xylitol:NADP+ oxidoreductase (EC 1.1.1.21, 1.1.1.139), encoded by Rectum_out_p_ctg_gfa_seq_fa_len_circular_435827_436600.
- NAD + L-Lyxitol ⇌ H+ + NADH + L-Arabinose in the cytosol. L-Arabitol:NAD+ 1-oxidoreductase (EC 1.1.1.21, 1.1.1.139), encoded by Rectum_out_p_ctg_gfa_seq_fa_len_circular_435827_436600.
- NADP + L-Lyxitol ⇌ H+ + NADPH + L-Arabinose in the cytosol. L-Arabitol:NADP+ 1-oxidoreductase (EC 1.1.1.21, 1.1.1.139), encoded by Rectum_out_p_ctg_gfa_seq_fa_len_circular_435827_436600.
- NADP + Sorbitol ⇌ H+ + NADPH + D-Glucose in the cytosol. D-Glucitol:NADP+ 1-oxidoreductase (EC 1.1.1.21, 1.1.1.139), encoded by Rectum_out_p_ctg_gfa_seq_fa_len_circular_435827_436600.
- NADP + 1,2-Propanediol ⇌ H+ + NADPH + Lactaldehyde in the cytosol. Propane-1,2-diol:NAD+ 1-oxidoreductase (EC 1.1.1.21, 1.1.1.139), encoded by Rectum_out_p_ctg_gfa_seq_fa_len_circular_435827_436600.
- NAD + Lactaldehyde ⇌ H+ + 2-Oxopropanal + NADH in the cytosol. Lactaldehyde:NAD+ 1-oxidoreductase (EC 1.1.1.21, 1.1.1.139), encoded by Rectum_out_p_ctg_gfa_seq_fa_len_circular_435827_436600.
- NAD + D-Lactaldehyde ⇌ H+ + 2-Oxopropanal + NADH in the cytosol. (R)-Lactaldehyde:NAD+ oxidoreductase (EC 1.1.1.21, 1.1.1.139), encoded by Rectum_out_p_ctg_gfa_seq_fa_len_circular_435827_436600.
- NAD + L-Lactaldehyde ⇌ H+ + 2-Oxopropanal + NADH in the cytosol. Lactaldehyde:NAD+ 1-oxidoreductase (EC 1.1.1.21, 1.1.1.139), encoded by Rectum_out_p_ctg_gfa_seq_fa_len_circular_435827_436600.
- NAD + Alditol ⇌ H+ + NADH + Aldose in the cytosol. Alditol:NAD+ 1-oxidoreductase (EC 1.1.1.21, 1.1.1.139), encoded by Rectum_out_p_ctg_gfa_seq_fa_len_circular_435827_436600.
- NADP + Alditol ⇌ H+ + NADPH + Aldose in the cytosol. Alditol:NADP+ 1-oxidoreductase (EC 1.1.1.21, 1.1.1.139), encoded by Rectum_out_p_ctg_gfa_seq_fa_len_circular_435827_436600.
- H+ + NADH + Galactose ⇌ NAD + Dulcose in the cytosol. galactitol:NAD+ 1-oxidoreductase (EC 1.1.1.21, 1.1.1.139), encoded by Rectum_out_p_ctg_gfa_seq_fa_len_circular_435827_436600.
- H+ + NADPH + Galactose ⇌ NADP + Dulcose in the cytosol. galactitol:NADP+ 1-oxidoreductase (EC 1.1.1.21, 1.1.1.139), encoded by Rectum_out_p_ctg_gfa_seq_fa_len_circular_435827_436600.
- H+ + NADH + beta D-Galactose ⇌ NAD + Dulcose in the cytosol. galactitol:NAD+ 1-oxidoreductase (EC 1.1.1.21, 1.1.1.139), encoded by Rectum_out_p_ctg_gfa_seq_fa_len_circular_435827_436600.
- H+ + NADH + alpha-D-Galactose ⇌ NAD + Dulcose in the cytosol. galactitol:NAD+ 1-oxidoreductase (EC 1.1.1.21, 1.1.1.139), encoded by Rectum_out_p_ctg_gfa_seq_fa_len_circular_435827_436600.
- H+ + NADPH + beta D-Galactose ⇌ NADP + Dulcose in the cytosol. galactitol:NADP+ 1-oxidoreductase (EC 1.1.1.21, 1.1.1.139), encoded by Rectum_out_p_ctg_gfa_seq_fa_len_circular_435827_436600.
- H+ + NADPH + alpha-D-Galactose ⇌ NADP + Dulcose in the cytosol. galactitol:NADP+ 1-oxidoreductase (EC 1.1.1.21, 1.1.1.139), encoded by Rectum_out_p_ctg_gfa_seq_fa_len_circular_435827_436600.
- NADP + Xylitol ⇌ H+ + NADPH + alpha-D-Xylose in the cytosol. xylitol:NADP+ oxidoreductase (EC 1.1.1.21, 1.1.1.139), encoded by Rectum_out_p_ctg_gfa_seq_fa_len_circular_435827_436600.
- NADP + Xylitol ⇌ H+ + NADPH + beta-D-Xylose in the cytosol. xylitol:NADP+ oxidoreductase (EC 1.1.1.21, 1.1.1.139), encoded by Rectum_out_p_ctg_gfa_seq_fa_len_circular_435827_436600.
- NAD + L-Lyxitol ⇌ H+ + NADH + beta-L-Arabinose in the cytosol. L-Arabitol:NAD+ 1-oxidoreductase (EC 1.1.1.21, 1.1.1.139), encoded by Rectum_out_p_ctg_gfa_seq_fa_len_circular_435827_436600.
- NADP + L-Lyxitol ⇌ H+ + NADPH + beta-L-Arabinose in the cytosol. L-Arabitol:NADP+ 1-oxidoreductase (EC 1.1.1.21, 1.1.1.139), encoded by Rectum_out_p_ctg_gfa_seq_fa_len_circular_435827_436600.
- NAD + L-Lyxitol ⇌ H+ + NADH + alpha-L-Arabinose in the cytosol. L-Arabitol:NAD+ 1-oxidoreductase (EC 1.1.1.21, 1.1.1.139), encoded by Rectum_out_p_ctg_gfa_seq_fa_len_circular_435827_436600.
- NADP + L-Lyxitol ⇌ H+ + NADPH + alpha-L-Arabinose in the cytosol. L-Arabitol:NADP+ 1-oxidoreductase (EC 1.1.1.21, 1.1.1.139), encoded by Rectum_out_p_ctg_gfa_seq_fa_len_circular_435827_436600.
- NADP + (2S)-propane-1,2-diol ⇌ H+ + NADPH + L-Lactaldehyde in the cytosol. Propane-1,2-diol:NAD+ 1-oxidoreductase (EC 1.1.1.21, 1.1.1.139), encoded by Rectum_out_p_ctg_gfa_seq_fa_len_circular_435827_436600.
- NADP + (R)-1,2-Propanediol ⇌ H+ + NADPH + D-Lactaldehyde in the cytosol. Propane-1,2-diol:NAD+ 1-oxidoreductase (EC 1.1.1.21, 1.1.1.139), encoded by Rectum_out_p_ctg_gfa_seq_fa_len_circular_435827_436600.